One subsystem of 1285585.0 (lanl/friendlyNets), a genome-scale metabolic model of Megasphaera sp. BL7: 16 reactions and 25 genes.
The model file names no subsystems; reactions are grouped by the subsystem or pathway that their identifiers have in BiGG, VMH, KEGG or MetaCyc, so a group may be only a fragment of its pathway.

- Acetyl-CoA + L-Serine -> CoA + O-Acetyl-L-serine in the cytosol. acetyl-CoA:L-serine O-acetyltransferase (EC 2.3.1.30), encoded by EPP17289.1.
- H2S + O-Acetyl-L-serine -> Acetate + L-Cysteine in the cytosol. O3-acetyl-L-serine:hydrogen-sulfide 2-amino-2-carboxyethyltransferase (EC 2.5.1.47, 2.5.1.65), encoded by EPP17290.1 or EPP16935.1.
- 2-Oxoglutarate + L-Cysteine <-> Mercaptopyruvate + L-Glutamate in the cytosol. L-Cysteine:2-oxoglutarate aminotransferase (EC 2.6.1.1, 2.6.1.3), encoded by EPP15037.1 or EPP15434.1 or EPP15183.1 or EPP17261.1 or EPP17409.1 or EPP15036.1 or EPP16820.1 or EPP16821.1 or EPP17742.1.
- L-Cysteine + O-Succinyl-L-homoserine <-> (2R)-2-azaniumyl-4-{[(2R)-2-azaniumyl-2-carboxylatoethyl]sulfanyl}butanoate + Succinate + H+ in the cytosol. O-Succinyl-L-homoserine succinate-lyase (adding cysteine) (EC 2.5.1.48, 4.2.99.9), encoded by EPP17753.1 or EPP16957.1.
- O-Acetyl-L-homoserine + H2S2O3 + trdrd -> Acetate + H+ + Sulfite + Homocysteine + trdox in the cytosol. O-acetyl-L-homoserine acetate-lyase (L-homocysteine forming), encoded by EPP17753.1 or EPP16957.1.
- Homocysteine + S-Adenosyl-L-methionine -> L-Methionine + S-Adenosyl-homocysteine + H+ in the cytosol. S-Adenosyl-L-methionine:L-homocysteine S-methyltransferase (EC 2.1.1.10), encoded by EPP15930.1.
- H2O + S-Adenosyl-homocysteine <-> Homocysteine + Adenosine in the cytosol. S-Adenosyl-L-homocysteine hydrolase (EC 3.3.1.1), encoded by EPP16943.1.
- Homocysteine + 5-Methyltetrahydrofolate <-> L-Methionine + Tetrahydrofolate in the cytosol. 5-Methyltetrahydrofolate:L-homocysteine S-methyltransferase (EC 2.1.1.13), encoded by EPP17154.1.
- H2O + ATP + L-Methionine -> Phosphate + PPi + S-Adenosyl-L-methionine + H+ in the cytosol. ATP:L-methionine S-adenosyltransferase (EC 2.5.1.6), encoded by EPP16173.1 or EPP15160.1.
- S-Adenosyl-L-methionine + H+ -> CO2 + S-Adenosylmethioninamine in the cytosol. S-adenosyl-L-methionine carboxy-lyase [(5-deoxy-5-adenosyl)(3-aminopropyl)methylsulfonium-forming] (EC 4.1.1.50), encoded by EPP15295.1 or EPP15170.1.
- S-Adenosylmethioninamine + Putrescine -> H+ + 5-Methylthioadenosine + Spermidine in the cytosol. S-Adenosylmethioninamine:putrescine 3-aminopropyltransferase (EC 2.5.1.16), encoded by EPP17377.1.
- 5-Methylthioadenosine + Phosphate <-> Adenine + methylthioribose-1-phosphate in the cytosol. S-methyl-5'-thioadenosine:phosphate S-methyl-5-thio-alpha-D-ribosyl-transferase (EC 2.4.2.28), encoded by EPP16945.1.
- methylthioribose-1-phosphate <-> methylthioribulose-1-phosphate in the cytosol. 5-Methylthio-5-deoxy-D-ribose-1-phosphate ketol-isomerase (EC 5.3.1.23), encoded by EPP16944.1.
- H2S + O-Acetyl-L-homoserine -> Acetate + Homocysteine in the cytosol. O-acetyl-L-homoserine:hydrogen sulfide S-(3-amino-3-carboxypropyl)transferase (EC 2.5.1.49, 4.2.99.10), encoded by EPP17753.1 or EPP16957.1.
- Succinyl-CoA + L-Homoserine -> CoA + O-Succinyl-L-homoserine in the cytosol. Succinyl-CoA:L-homoserine O-succinyltransferase (EC 2.3.1.46), encoded by EPP16956.1.
- O-Succinyl-L-homoserine + H2S -> Succinate + Homocysteine in the cytosol. O4-succinyl-L-homoserine:hydrogen sulfide S-(3-amino-3-carboxypropyl)transferase (EC 2.5.1.-, 2.5.1.48), encoded by EPP17753.1 or EPP16957.1.

Subsystem: Cysteine and methionine metabolism